Fatty acid elongation in Pelobacter carbinolicus (strain DSM 2380 / Gra Bd 1)
Subsystem of Path2Models BMID000000141764, a genome-scale metabolic model of Pelobacter carbinolicus (strain DSM 2380 / Gra Bd 1). It holds 1 reaction and 2 genes.
The model assigns no subsystems; reactions are grouped by the KEGG pathway of their KEGG reaction, so a group may be only a fragment of its pathway. Arrows are two-way because the pipeline did not curate directions.

1. Palmitoyl-CoA hydrolase, EC 3.1.2.2, 3.1.2.22
   H2O + palmitoyl-CoA ⇌ H(+) + palmitate + CoA  (intracellular)
   Genes: Pcar_2747 or Pcar_1619